EMBL GEMs Lachnospiraceae bacterium KH1P17: Cysteine Metabolism
Organism: Lachnospiraceae bacterium KH1P17
10 reactions and 14 genes.
The model file names no subsystems; reactions are grouped by the subsystem or pathway that their identifiers have in BiGG, VMH, KEGG or MetaCyc, so a group may be only a fragment of its pathway.

1. Alanyl aminopeptidase (cys-gly), EC 3.4.13.18
   Cys-Gly + H2O => L-Cysteine + Glycine  (cytosol)
   Genes: WP_079483088.1 or WP_079483819.1 or WP_079486646.1

2. Cysteine Desulfhydrase, EC 4.4.1.8
   L-Cysteine + H2O => Hydrogen sulfide + Ammonium + Pyruvate  (cytosol)
   Genes: WP_079486245.1

3. Cysteine synthase, EC 2.5.1.65
   O-Acetyl-L-serine + Hydrogen sulfide => Acetate + L-Cysteine + H+  (cytosol)
   Genes: WP_079484244.1 or WP_079484817.1

4. Cysteine desulfurase
   L-Cysteine => L-Alanine + Sulfur  (cytosol)
   Genes: WP_079483088.1

5. Sulfate adenyltransferase, EC 2.7.7.4
   ATP + GTP + H2O + Sulfate => Adenosine 5'-phosphosulfate + GDP + Phosphate + Diphosphate  (cytosol)
   Genes: WP_079483171.1 or (WP_079484812.1 and WP_079484814.1)

6. Adenylyl-sulfate kinase, EC 2.7.1.25
   Adenosine 5'-phosphosulfate + ATP => ADP + H+ + 3'-Phosphoadenylyl sulfate  (cytosol)
   Genes: WP_079483405.1

7. Phosphoadenylyl-sulfate reductase (thioredoxin), EC 1.8.4.8
   3'-Phosphoadenylyl sulfate + Reduced thioredoxin => 2 H+ + Adenosine 3',5'-bisphosphate + Sulfite + Oxidized thioredoxin  (cytosol)
   Genes: WP_079482761.1

8. 3',5'-bisphosphate nucleotidase, EC 3.1.3.7
   H2O + Adenosine 3',5'-bisphosphate => AMP + Phosphate  (cytosol)

9. Serine O-acetyltransferase, EC 2.3.1.30
   Acetyl-CoA + L-Serine <=> O-Acetyl-L-serine + CoA  (cytosol)
   Genes: WP_079483198.1 or WP_079484301.1

10. O-acetyl-L-serine sulfhydrylase, EC 2.5.1.47
   O-Acetyl-L-serine + Thiosulfate => Acetate + S-Sulfo-L-cysteine  (cytosol)
   Genes: WP_079485194.1

Genes: WP_079483405.1, WP_079483088.1, WP_079483819.1, WP_079486646.1, WP_079486245.1, WP_079484244.1, WP_079484817.1, WP_079482761.1, WP_079483171.1, WP_079484812.1, WP_079484814.1, WP_079483198.1, WP_079484301.1, WP_079485194.1